One subsystem of KBase model GCF_000816845.1, a genome-scale metabolic model of Rhizobium gallicum bv. gallicum R602sp: 4 reactions and 3 genes.
The model file names no subsystems; reactions are grouped by the subsystem or pathway that their identifiers have in BiGG, VMH, KEGG or MetaCyc, so a group may be only a fragment of its pathway.

1. 5-Dehydro-4-deoxy-D-glucarate hydro-lyase (decarboxylating), EC 4.2.1.41
   H+ + 5-Dehydro-4-deoxy-D-glucarate => H2O + CO2 + 2,5-Dioxopentanoate  (cytosol)
   Genes: RGR602_RS30410

2. L-Arabinonate hydro-lyase, EC 4.2.1.25
   L-Arabinonate => H2O + 2-Dehydro-3-deoxy-L-pentonate  (cytosol)
   Genes: RGR602_RS13790

3. 5-Dehydro-4-deoxy-D-glucarate tartronate-semialdehyde-lyase, EC 4.1.2.20
   5-Dehydro-4-deoxy-D-glucarate <=> Pyruvate + Tartronate semialdehyde  (cytosol)
   Genes: RGR602_RS28380

4. rxn02346, EC 4.1.2.20
   Pyruvate + Tartronate semialdehyde <=> 2-Dehydro-3-deoxy-D-glucarate  (cytosol)
   Genes: RGR602_RS28380

Subsystem: Ascorbate and aldarate metabolism